One subsystem of Alcanivorax-pacificus (paromita98/RECONSTRUCTION-OF-GENOME-SCALE-METABOLIC-MODEL), a genome-scale metabolic model of Isoalcanivorax pacificus: 4 reactions and 7 genes.

1. L-Arginine,NADPH:oxygen oxidoreductase (nitric-oxide-forming), EC 1.14.13.39
   3 O2 + NADPH + 2 L-Arginine => 2 H2O + H+ + NADP + 2 Citrulline + 2 NO  (cytosol)
   Genes: NZ_CP004387_1_1149329_1150690 or NZ_CP004387_1_1382690_1381332 or NZ_CP004387_1_1504795_1506165 or NZ_CP004387_1_2551926_2553326 or NZ_CP004387_1_3362263_3360890 or NZ_CP004387_1_3431113_3432486 or NZ_CP004387_1_3888898_3890262

2. L-Arginine,NADPH:oxygen oxidoreductase (N-(omega)-hydroxyarginine-forming), EC 1.14.13.39
   H+ + O2 + NADPH + L-Arginine => H2O + NADP + N-(omega)-Hydroxyarginine  (cytosol)
   Genes: NZ_CP004387_1_1149329_1150690 or NZ_CP004387_1_1382690_1381332 or NZ_CP004387_1_1504795_1506165 or NZ_CP004387_1_2551926_2553326 or NZ_CP004387_1_3362263_3360890 or NZ_CP004387_1_3431113_3432486 or NZ_CP004387_1_3888898_3890262
   MetaNetX MNXR106582

3. N-(omega)-Hydroxyarginine,NADPH:oxygen oxidoreductase, EC 1.14.13.39
   2 O2 + NADPH + 2 N-(omega)-Hydroxyarginine => 2 H2O + H+ + NADP + 2 Citrulline + 2 NO  (cytosol)
   Genes: NZ_CP004387_1_1149329_1150690 or NZ_CP004387_1_1382690_1381332 or NZ_CP004387_1_1504795_1506165 or NZ_CP004387_1_2551926_2553326 or NZ_CP004387_1_3362263_3360890 or NZ_CP004387_1_3431113_3432486 or NZ_CP004387_1_3888898_3890262

4. L-Arginine,NADPH:oxygen oxidoreductase (nitric-oxide-forming), EC 1.14.13.39
   H+ + 4 O2 + 3 NADPH + 2 L-Arginine => 4 H2O + 3 NADP + 2 Citrulline + 2 NO  (cytosol)
   Genes: NZ_CP004387_1_1149329_1150690 or NZ_CP004387_1_1382690_1381332 or NZ_CP004387_1_1504795_1506165 or NZ_CP004387_1_2551926_2553326 or NZ_CP004387_1_3362263_3360890 or NZ_CP004387_1_3431113_3432486 or NZ_CP004387_1_3888898_3890262

Genes: NZ_CP004387_1_1149329_1150690, NZ_CP004387_1_1382690_1381332, NZ_CP004387_1_1504795_1506165, NZ_CP004387_1_2551926_2553326, NZ_CP004387_1_3362263_3360890, NZ_CP004387_1_3431113_3432486, NZ_CP004387_1_3888898_3890262

Subsystem: nitric oxide biosynthesis I (plants)